One subsystem of AGORA2 Streptococcus sobrinus TCI 13, a genome-scale metabolic model of Streptococcus sobrinus TCI 13, version 2.01: 28 reactions and 25 genes.

- H2O + Salicin 6-phosphate -> 2-(Hydroxymethyl)phenol + D-Glucose 6-phosphate in the cytosol. 6-phospho-beta-glucosidase (EC 3.2.1.86), encoded by IYW_RS0106085 or IYW_RS0100100. MetaNetX MNXR68225.
- D-Glucose 6-phosphate <-> beta-D-glucose 6-phosphate in the cytosol. alpha-D-Glucose 6-phosphate ketol-isomerase (EC 5.3.1.9), encoded by IYW_RS0108470. MetaNetX MNXR69084.
- beta-D-glucose 6-phosphate <-> D-Fructose 6-phosphate in the cytosol. beta-D-Glucose 6-phosphate ketol-isomerase (EC 5.3.1.9), encoded by IYW_RS0108470. MetaNetX MNXR82946.
- ATP + D-Fructose 6-phosphate -> ADP + D-Fructose 1,6-bisphosphate + H+ in the cytosol. Phosphofructokinase (EC 2.7.1.11), encoded by IYW_RS0109525. MetaNetX MNXR102507.
- D-Fructose 1,6-bisphosphate <-> Dihydroxyacetone phosphate + Glyceraldehyde 3-phosphate in the cytosol. Fructose-Bisphosphate Aldolase (EC 4.1.2.13), encoded by IYW_RS0106920 or IYW_RS0107135. Rhea 14732; KEGG R01068; MetaNetX MNXR99459.
- Dihydroxyacetone phosphate <-> Glyceraldehyde 3-phosphate in the cytosol. Triose-Phosphate Isomerase (EC 5.3.1.1), encoded by IYW_RS0106985. KEGG R01015; MetaNetX MNXR104918.
- Glyceraldehyde 3-phosphate + H2O + NADP+ -> 3-Phospho-D-glycerate + 2 H+ + NADPH in the cytosol. glyceraldehyde-3-phosphate dehydrogenase (NADP+) irreversible, encoded by IYW_RS0101350.
- 3-Phospho-D-glycerate + ATP <-> 3-Phospho-D-glyceroyl phosphate + ADP in the cytosol. Phosphoglycerate Kinase (EC 2.7.2.3), encoded by IYW_RS0102840. Rhea 14804; KEGG R01512; MetaNetX MNXR102538.
- Glyceraldehyde 3-phosphate + NAD+ + phosphate <-> 3-Phospho-D-glyceroyl phosphate + H+ + NADH in the cytosol. Glyceraldehyde-3-Phosphate Dehydrogenase (EC 1.2.1.12, 1.2.1.59), encoded by IYW_RS0102845. Rhea 10303; KEGG R01061; MetaNetX MNXR100040.
- D-Glycerate 2-phosphate <-> 3-Phospho-D-glycerate in the cytosol. Phosphoglycerate Mutase (EC 5.4.2.1, 5.4.2.11, 5.4.2.12), encoded by IYW_RS0101750. Rhea 15904; KEGG R01518; MetaNetX MNXR102547.
- D-Glucose 6-phosphate <-> D-Fructose 6-phosphate in the cytosol. Glucose-6-Phosphate Isomerase (EC 5.3.1.9), encoded by IYW_RS0108470. MetaNetX MNXR102535.
- D-Glucose 1-phosphate <-> D-Glucose 6-phosphate in the cytosol. Phosphoglucomutase (EC 5.4.2.2, 5.4.2.5, 5.4.2.8), encoded by IYW_RS0101450. KEGG R08639; MetaNetX MNXR102548.
- H2O + Salicin 6-phosphate -> 2-(Hydroxymethyl)phenol + beta-D-glucose 6-phosphate in the cytosol. Salicin 6 phosphate glucohydrolase (EC 3.2.1.86), encoded by IYW_RS0100100 or IYW_RS0106085. MetaNetX MNXR54928.
- Arbutin 6-phosphate + H2O -> D-Glucose 6-phosphate + Hydroquinone in the cytosol. Arbutin 6-phosphate glucohydrolase (EC 3.2.1.86), encoded by IYW_RS0106085 or IYW_RS0100100. MetaNetX MNXR80352.
- Arbutin 6-phosphate + H2O -> beta-D-glucose 6-phosphate + Hydroquinone in the cytosol. Arbutin 6-phosphate glucohydrolase (EC 3.2.1.86), encoded by IYW_RS0106085 or IYW_RS0100100. MetaNetX MNXR79708.
- Acetate + ATP + CoA -> Acetyl-CoA + AMP + Diphosphate in the cytosol. Acetyl Coenzyme A Synthetase (EC 6.2.1.1), no gene assigned. Rhea 23179; KEGG R00235; MetaNetX MNXR95413.
- S-Acetyldihydrolipoamide + CoA <-> Acetyl-CoA + dihydrolipoamide in the cytosol. pyruvate dehydrogenase (dihydrolipoamide) reversible (EC 2.3.1.12), encoded by IYW_RS0106630. MetaNetX MNXR55828.
- dihydrolipoamide + NAD+ -> H+ + lipoamide + NADH in the cytosol. pyruvate dehydrogenase (dihydrolipoamide dehydrogenase) (EC 1.8.1.4), encoded by IYW_RS0106625 or IYW_RS0101425. MetaNetX MNXR55548.
- Ethanol + NAD+ <-> Acetaldehyde + H+ + NADH in the cytosol. alcohol dehydrogenase (ethanol) (EC 1.1.1.1, 1.1.1.71), encoded by IYW_RS0109945 or IYW_RS0108130. Rhea 25293; KEGG R00754; MetaNetX MNXR95725.
- 6-Phospho-beta-D-glucosyl-(1,4)-D-glucose + H2O -> D-Glucose 6-phosphate + D-glucose in the cytosol. 6-phospho-beta-glucosidase (EC 3.2.1.86), encoded by IYW_RS0106085 or IYW_RS0100100. MetaNetX MNXR93692.
- ATP + D-glucose -> ADP + D-Glucose 6-phosphate + H+ in the cytosol. Hexokinase (D-Glucose:ATP) (EC 2.7.1.1, 2.7.1.2), encoded by IYW_RS0105875. Rhea 17828; KEGG R00299; MetaNetX MNXR100612.
- D-Glycerate 2-phosphate <-> H2O + Phosphoenolpyruvate in the cytosol. Enolase (EC 4.2.1.11), encoded by IYW_RS0100780. Rhea 10167; KEGG R00658; MetaNetX MNXR97932.
- ADP + H+ + Phosphoenolpyruvate -> ATP + Pyruvate in the cytosol. Pyruvate Kinase (EC 2.7.1.40), encoded by IYW_RS0109520. Rhea 18160; KEGG R00200; MetaNetX MNXR103371.
- L-lactate + NAD+ <-> H+ + NADH + Pyruvate in the cytosol. L-Lactate Dehydrogenase (EC 1.1.1.27), encoded by IYW_RS0101470 or IYW_RS0107545. Rhea 23447; KEGG R00703; MetaNetX MNXR101040.
- ATP + D-Fructose 1-phosphate -> ADP + D-Fructose 1,6-bisphosphate + H+ in the cytosol. fructose-1-phosphate kinase (EC 2.7.1.56), encoded by unknown gene and IYW_RS0109135. MetaNetX MNXR2301.
- ATP + D-Glucose 1-phosphate + H+ -> ADP alpha-D-glucoside(2-) + Diphosphate in the cytosol. glucose-1-phosphate adenylyltransferase (EC 2.7.7.27), encoded by IYW_RS0101690 and IYW_RS0101685. MetaNetX MNXR33815.
- ATP + beta D-glucose -> ADP + beta-D-glucose 6-phosphate + H+ in the cytosol. ATPD-glucose 6-phosphotransferase (EC 2.7.1.1), encoded by IYW_RS0105875. MetaNetX MNXR5673.
- ATP + D-Tagatose 6-phosphate -> ADP + H+ + D-Tagatose 1,6-biphosphate in the cytosol. Phosphofructokinase (EC 2.7.1.11), encoded by (unknown gene and IYW_RS0109135) or IYW_RS0109525. MetaNetX MNXR4173.

Subsystem: Glycolysis/gluconeogenesis